One subsystem of Path2Models BMID000000142131, a genome-scale metabolic model of Spirochaeta thermophila (strain ATCC 700085 / DSM 6578 / Z-1203): 4 reactions and 3 genes.
The model assigns no subsystems; reactions are grouped by the KEGG pathway of their KEGG reaction, so a group may be only a fragment of its pathway. Arrows are two-way because the pipeline did not curate directions.

- H2O + 4-nitrophenyl phosphate ⇌ H(+) + 4-nitrophenolate + phosphate in the intracellular. 4-Nitrophenyl phosphate phosphohydrolase (EC 3.1.3.1, 3.1.3.2, 3.1.3.41), encoded by Spith_1266.
- 3 H(+) + NADH(2-) + anthranilate + dioxygen ⇌ CO(2) + NH4(+) + catechol + NAD(+) in the intracellular. Anthranilate,NADH:oxygen oxidoreductase (1,2-hydroxylating, deaminating, decarboxylating) (EC 1.14.12.1), encoded by Spith_0593.
- 3 H(+) + anthranilate + dioxygen + NADPH ⇌ CO(2) + NH4(+) + catechol + NADP(+) in the intracellular. Anthranilate,NADPH:oxygen oxidoreductase (1,2-hydroxylating, deaminating, decarboxylating) (EC 1.14.12.1), encoded by Spith_0593.
- H2O + Benzoyl phosphate ⇌ 2 H(+) + benzoate + phosphate in the intracellular. Benzoyl phosphate phosphohydrolase (EC 3.6.1.7), encoded by Spith_2059.

Genes: Spith_1266, Spith_0593, Spith_2059

Subsystem: Aminobenzoate degradation